L-lysine degradation I in an organism or community that the file does not name
Subsystem of GCA_900637515.1 (dienerlab/2026_strain_course), a genome-scale metabolic model of an organism or community that the file does not name. It holds 5 reactions and 2 genes.

1. L-lysine carboxy-lyase (cadaverine-forming) (rxn00322_c0), EC 4.1.1.18
   H+ + L-Lysine → CO2 + Cadaverine  (cytosol)
   Genes: LR134375_1_1378

2. 3-aminopropanal:NAD+ oxidoreductase (rxn00653_c0), EC 1.2.1.3
   2 H+ + NADH + beta-Alanine ⇌ H2O + NAD + 3-Aminopropanal  (cytosol)
   Genes: LR134375_1_1434

3. glutarate-semialdehyde:NAD+ oxidoreductase (rxn01729_c0), EC 1.2.1.20
   H2O + NAD + 5-Oxopentanoate ⇌ 2 H+ + NADH + Glutarate  (cytosol)
   Genes: LR134375_1_1434

4. 4-aminobutanal:NAD+ 1-oxidoreductase (rxn01851_c0), EC 1.2.1.3
   H2O + NAD + 4-Aminobutanal → 2 H+ + NADH + GABA  (cytosol)
   Genes: LR134375_1_1434

5. 1-pyrroline dehydrogenase (rxn13788_c0), EC 1.2.1.19
   2 H2O + NAD + 1-Pyrroline → 2 H+ + NADH + GABA  (cytosol)
   Genes: LR134375_1_1434

Genes: LR134375_1_1378, LR134375_1_1434